One subsystem of Mada85 (Talon-Jost/SynCom), a genome-scale metabolic model of an organism or community that the file does not name: 5 reactions and 2 genes.

- H2O + O2 + L-Aspartate → H2O2 + NH3 + Oxaloacetate in the cytosol. L-Aspartic acid:oxygen oxidoreductase (deaminating) (EC 1.4.3.16), encoded by gnl_DSMZ_unitig_0_quiver_consensus_2695515_2694163.
- O2 + L-Aspartate → H+ + H2O2 + Iminoaspartate in the cytosol. L-aspartate:oxygen oxidoreductase (EC 1.4.3.16), encoded by gnl_DSMZ_unitig_0_quiver_consensus_2695515_2694163.
- Iminoaspartate + Glycerone-phosphate → 2 H2O + Phosphate + Quinolinate in the cytosol. glycerone phosphate:iminosuccinate alkyltransferase (cyclizing) (EC 2.5.1.72), encoded by gnl_DSMZ_unitig_0_quiver_consensus_1364317_1363316.
- H+ + PRPP + Quinolinate → PPi + CO2 + Nicotinate ribonucleotide in the cytosol. Nicotinate-nucleotide:pyrophosphate phosphoribosyltransferase (carboxylating) (EC 2.4.2.19), no gene assigned.
- L-Aspartate + Fumarate → H+ + Succinate + Iminoaspartate in the cytosol. L-aspartate : fumarate oxidoreductase (deaminating) (EC 1.4.3.16), encoded by gnl_DSMZ_unitig_0_quiver_consensus_2695515_2694163.

Genes: gnl_DSMZ_unitig_0_quiver_consensus_2695515_2694163, gnl_DSMZ_unitig_0_quiver_consensus_1364317_1363316

Subsystem: nicotine biosynthesis